A KEGG organism pathway
Organism: Nostoc sp. PCC 7107 (Prokaryotes > Bacteria > Cyanobacteriota > Nostoc)
Genes are placed on KEGG's reference pathway by orthology. The organism may not use every step.

Reaction sequence 1
(1) Nitrate => Nitrite. Nitrite + H2O + 2 Oxidized ferredoxin <=> Nitrate + 2 Reduced ferredoxin (R00791, EC 1.7.7.2). Catalysed by ferredoxin-nitrate reductase: Nos7107_2250.
(2) Nitrite => Ammonia. Ammonia + 2 H2O + 6 Oxidized ferredoxin <=> Nitrite + 6 Reduced ferredoxin + 6 H+ (R00790, EC 1.7.7.1). Catalysed by ferredoxin-nitrite reductase: Nos7107_2252.

Further reactions
* Nitrogen => Ammonia. 16 ATP + Nitrogen + 8 Reduced ferredoxin + 8 H+ + 16 H2O <=> 16 Orthophosphate + 16 ADP + 8 Oxidized ferredoxin + 2 Ammonia + Hydrogen (R05185, EC 1.18.6.1). Catalysed by nitrogenase molybdenum-iron protein alpha chain: Nos7107_3366; nitrogenase iron protein NifH: Nos7107_1016, Nos7107_3365; nitrogenase molybdenum-iron protein beta chain: Nos7107_3375.

This pathway is Nitrogen cycle - Nostoc sp. PCC 7107.
KEGG pathway nos01310
Class: Pathway map

This map is essentially the same as map00910 Nitrogen metabolism, but an emphasis here is how chemical compounds are transformed as a biogeochemical cycle and how different microorganisms are involved in specific transformation processes represented by KEGG module M numbers. They include: nitrogen fixation of converting atmospheric nitrogen to ammonia by diazotrophs, such as Rhizobium and Klebsiella, nitrification or oxidation of ammonia to nitrite and nitrate by denitrifying bacteria, such as Nitrosospira, denitrification or reduction of nitrate ultimately to molecular nitrogen by denitrifying bacteria, such as Pseudomonas, dissimilatory nitrate reduction from nitrate to ammonia by many bacteria including Enterobacteria, and annamox or anaerobic ammonium oxidation for conversion of nitrite and ammonium ion directly to molecular nitrogen by certain Planctomycetota. In the nitrogen cycle, eukaryotes are involved only in the energy-consuming assimilatory nitrate reduction. More details of organism groups responsible for each transformation step can be viewed from Taxonomy mapping.

Modules complete in this genome
* Assimilatory nitrate reduction, nitrate => ammonia (M00531)
* Nitrogen fixation, nitrogen => ammonia (M00175)
